One subsystem of EMBL GEMs Neisseria meningitidis MC58, a genome-scale metabolic model of Neisseria meningitidis MC58: 27 reactions and 14 genes.
The model file names no subsystems; reactions are grouped by the subsystem or pathway that their identifiers have in BiGG, VMH, KEGG or MetaCyc, so a group may be only a fragment of its pathway.

- H+ [cytosol] + 2 Chloride [periplasm] -> 2 Chloride [cytosol] + H+ [periplasm]. Chloride transport out via proton antiport (2:1) (periplasm), encoded by NP_274998.1.
- Co2+ [periplasm] -> Co2+ [cytosol]. Cobalt transport in via permease (no H+), encoded by NP_273233.1.
- Cu2+ [periplasm] -> Cu2+ [cytosol]. Copper transport in via permease (no H+), encoded by NP_273233.1.
- Reduced FMN + Methanesulfonate + O2 -> Formaldehyde + FMN + H+ + H2O + Sulfite in the cytosol. FMNH2-dependent monooxygenase (methanesulfonate) (EC 1.14.14.5), no gene assigned.
- ATP [cytosol] + H2O [cytosol] + Fe-enterobactin [periplasm] -> ADP [cytosol] + Fe-enterobactin [cytosol] + H+ [cytosol] + Phosphate [cytosol]. Fe-enterobactin transport via ABC system (periplasm) (EC 3.6.3.34), no gene assigned.
- 2 Fe-enterobactin + Reduced riboflavin -> 2 Enterochelin + 2 Fe2+ + 2 H+ + Riboflavin in the cytosol. Fe-enterobactin reduction (Fe(III)-unloading), no gene assigned.
- Enterochelin [periplasm] + H+ [periplasm] -> H+ [cytosol] + Enterochelin [extracellular space]. Enterochelin transport (secretion periplasm), encoded by NP_274739.1.
- ATP [cytosol] + H2O [cytosol] + Magnesium [periplasm] -> ADP [cytosol] + H+ [cytosol] + Magnesium [cytosol] + Phosphate [cytosol]. Magnesium (Mg+2) ABC transporter (ubtake, periplasm) (EC 3.6.3.2), encoded by NP_274991.1.
- Mn2+ [periplasm] -> Mn2+ [cytosol]. Manganese transport in via permease (no H+), encoded by NP_273233.1.
- ATP [cytosol] + H2O [cytosol] + Molybdate [periplasm] -> ADP [cytosol] + H+ [cytosol] + Molybdate [cytosol] + Phosphate [cytosol]. Molybdate transport via ABC system (periplasm) (EC 3.6.3.29), encoded by NP_273920.1 and NP_273921.1 and NP_273922.1 and NP_274051.1.
- Sodium [cytosol] + H+ [periplasm] -> H+ [cytosol] + Sodium [periplasm]. Sodium transport out via proton antiport (cytoplasm to periplasm), encoded by NP_273492.1.
- Ammonium [periplasm] <-> Ammonium [cytosol]. Ammonia reversible transport (periplasm), encoded by NP_273659.1 (can also be spontaneous).
- H+ [periplasm] + Nitrite [periplasm] <-> H+ [cytosol] + Nitrite [cytosol]. Nitrite transport in via proton symport, reversible (periplasm), no gene assigned.
- Nitric oxide [periplasm] <-> Nitric oxide [cytosol]. NO transport (diffusion), spontaneous (no gene).
- ATP [cytosol] + H2O [cytosol] + Phosphate [periplasm] -> ADP [cytosol] + H+ [cytosol] + 2 Phosphate [cytosol]. Phosphate transport via ABC system (uptake, periplasm) (EC 3.6.3.27), no gene assigned.
- H+ [periplasm] + Salmochelin-S2-Fe-III [extracellular space] -> H+ [cytosol] + Salmochelin-S2-Fe-III [periplasm]. Salmochelin s2 Fe III import, encoded by NP_274547.1.
- ATP [cytosol] + H2O [cytosol] + Salmochelin-S2-Fe-III [periplasm] -> ADP [cytosol] + H+ [cytosol] + Phosphate [cytosol] + Salmochelin-S2-Fe-III [cytosol]. Salmochelin s2 Fe III transport via ABC system periplasm, no gene assigned.
- Reduced riboflavin + 2 Salmochelin-S2-Fe-III -> 2 Fe2+ + 2 H+ + Riboflavin + 2 Salmochelin-S2 in the cytosol. Salmochelin s2 Fe III reduction and offloading, no gene assigned.
- H2O + Salmochelin-S2 -> Salmochelin-S1 + Salmochelin-SX in the cytosol. Salmochelin s2 hydrolase, no gene assigned.
- H2O + Salmochelin-S1 -> 2,3-dihydroxybenzoylserine + Salmochelin-SX in the cytosol. Salmochelin s1 hydrolase, no gene assigned.
- ATP [cytosol] + H2O [cytosol] + Sulfate [periplasm] -> ADP [cytosol] + H+ [cytosol] + Phosphate [cytosol] + Sulfate [cytosol]. Sulfate transport via ABC system (periplasm) (EC 3.6.3.25), encoded by NP_273920.1 and NP_273921.1 and NP_273922.1 and NP_274051.1.
- ATP [cytosol] + H2O [cytosol] + Thiosulfate [periplasm] -> ADP [cytosol] + H+ [cytosol] + Phosphate [cytosol] + Thiosulfate [cytosol]. Thiosulfate transport via ABC system (periplasm) (EC 3.6.3.25), encoded by NP_273920.1 and NP_273921.1 and NP_273922.1 and NP_274051.1.
- Zinc [periplasm] -> Zinc [cytosol]. Zinc transport in via permease (no H+), encoded by NP_273233.1.
- ATP [cytosol] + Cadmium [cytosol] + H2O [cytosol] -> ADP [cytosol] + H+ [cytosol] + Phosphate [cytosol] + Cadmium [periplasm]. Cadmium (Cd+2) ABC transporter (periplasm) (EC 3.6.3.46), no gene assigned.
- Cadmium [periplasm] -> Cadmium [cytosol]. Cadmium (+2) transport in via permease (no H+), encoded by NP_273233.1.
- H+ [periplasm] + Potassium [periplasm] -> H+ [cytosol] + Potassium [cytosol]. Potassium transport in via proton symport (periplasm), encoded by NP_274620.1 or (NP_273703.2 and NP_274620.1).
- Potassium [cytosol] + H+ [periplasm] -> H+ [cytosol] + Potassium [periplasm]. Potassium transport out via proton antiport (periplasm), encoded by NP_273267.1 or NP_273492.1.

Subsystem: Inorganic Ion Transport and Metabolism